# Cardiolipin Biosynthesis CL(18:1(9Z)/20:2(11Z,14Z)/20:3(11Z,14Z,17Z)/20:3(11Z,14Z,17Z)) (SMP0292702, PW298327)

Organism: Mus musculus
Category: Metabolite Pathway / Metabolic
Propagated by homology from PW216954

## Description
Cardiolipin (CL) is an important component of the inner mitochondrial membrane where it constitutes about 20% of the total lipid composition. It is essential for the optimal function of numerous enzymes that are involved in mitochondrial energy metabolism (Wikipedia). Cardiolipin biosynthesis occurs mainly in the mitochondria, but there also exists an alternative synthesis route for CDP-diacylglycerol that takes place in the endoplasmic reticulum. This second route may supplement this pathway. All membrane-localized enzymes are coloured dark green in the image. First, dihydroxyacetone phosphate (or glycerone phosphate) from glycolysis is used by the cytosolic enzyme glycerol-3-phosphate dehydrogenase [NAD(+)] to synthesize sn-glycerol 3-phosphate. Second, the mitochondrial outer membrane enzyme glycerol-3-phosphate acyltransferase esterifies an acyl-group to the sn-1 position of sn-glycerol 3-phosphate to form 1-acyl-sn-glycerol 3-phosphate (lysophosphatidic acid or LPA). Third, the enzyme 1-acyl-sn-glycerol-3-phosphate acyltransferase converts LPA into phosphatidic acid (PA or 1,2-diacyl-sn-glycerol 3-phosphate) by esterifying an acyl-group to the sn-2 position of the glycerol backbone. PA is then transferred to the inner mitochondrial membrane to continue cardiolipin synthesis. Fourth, magnesium-dependent phosphatidate cytidylyltransferase catalyzes the conversion of PA into CDP-diacylglycerol. Fifth, CDP-diacylglycerol--glycerol-3-phosphate 3-phosphatidyltransferase synthesizes phosphatidylglycerophosphate (PGP). Sixth, phosphatidylglycerophosphatase and protein-tyrosine phosphatase dephosphorylates PGP to form phosphatidylglycerol (PG). Last, cardiolipin synthase catalyzes the synthesis of cardiolipin by transferring a phosphatidyl group from a second CDP-diacylglycerol to PG. It requires a divalent metal cation cofactor.

## Reactions among these elements
1. Dihydroxyacetone phosphate + NADH => Glycerol 3-phosphate + NAD; enzyme: Glycerol-3-phosphate dehydrogenase [NAD(+)], cytoplasmic (Gpd1)
2. Oleoyl-CoA + Glycerol 3-phosphate => Coenzyme A + LysoPA(18:1(9Z)/0:0); enzyme: Glycerol-3-phosphate acyltransferase (Gpam), glycerol-3-phosphate acyltransferase
3. LysoPA(18:1(9Z)/0:0) + Eicosadienoyl-CoA => Coenzyme A + PA(18:1(9Z)/20:2(11Z,14Z)); enzyme: 1-Acyl-sn-glycerol-3-phosphate acyltransferase epsilon

## Proteins
Glycerol-3-phosphate dehydrogenase [NAD(+)], cytoplasmic (Gpd1, P13707); Glycerol-3-phosphate dehydrogenase [NAD(+)], cytoplasmic (Gpd1, Q5DTS5); 1-Acyl-sn-glycerol-3-phosphate acyltransferase epsilon (Agpat5, Q9D1E8); 1-acyl-sn-glycerol-3-phosphate acyltransferase epsilon (Agpat5, Q8CGN6); Phosphatidate cytidylyltransferase 2 (Cds2, Q99L43); Phosphatidate cytidylyltransferase 2 (Cds2, Q6NSU1); CDP-diacylglycerol--glycerol-3-phosphate 3-phosphatidyltransferase, mitochondrial (Pgs1, Q8BHF7); CDP-diacylglycerol--glycerol-3-phosphate 3-phosphatidyltransferase, mitochondrial (Pgs1, Q8R4R7); Phosphatidylglycerophosphatase and protein-tyrosine phosphatase 1 (Ptpmt1, Q66GT5); Phosphatidylglycerophosphatase and protein-tyrosine phosphatase 1 (Ptpmt1, Q9D622); Glycerol-3-phosphate acyltransferase; Cardiolipin synthase

## Genes in the diagram
Gpam, Crls1

## Metabolites
Coenzyme A; Cytidine monophosphate; Cytidine triphosphate; Dihydroxyacetone phosphate; Eicosadienoyl-CoA; Glycerol 3-phosphate; Hydrogen Ion; LysoPA(18:1(9Z)/0:0); NAD; NADH; Oleoyl-CoA; PA(18:1(9Z)/20:2(11Z,14Z)); PG(16:0/16:0); Phosphate; Pyrophosphate; Water

## References
PMID 3027100, PMID 3755721, PMID 3015943, PMID 1721057, PMID 16682971, PMID 16141072